Cardiolipin Biosynthesis CL(15:0/16:0/18:0/18:0) (PW206397)

Organism: Homo sapiens
Category: Metabolic

Reactions among these elements
1. Dihydroxyacetone phosphate + NADH => Glycerol 3-phosphate + NAD; catalyst: Glycerol-3-phosphate dehydrogenase [NAD(+)], cytoplasmic (GPD1)
2. CDP-DG(15:0/16:0) + Glycerol 3-phosphate => PGP(15:0/16:0) + Cytidine monophosphate; catalyst: CDP-diacylglycerol--glycerol-3-phosphate 3-phosphatidyltransferase, mitochondrial
3. Pentadecanoyl-CoA + Glycerol 3-phosphate => Coenzyme A + LysoPA(15:0/0:0); catalyst: Glycerol-3-phosphate acyltransferase (GPAM), glycerol-3-phosphate acyltransferase

Proteins
Glycerol-3-phosphate dehydrogenase [NAD(+)], cytoplasmic (GPD1, P21695); 1-Acyl-sn-glycerol-3-phosphate acyltransferase epsilon (AGPAT5, Q9NUQ2); Phosphatidate cytidylyltransferase 2 (CDS2, O95674); CDP-diacylglycerol--glycerol-3-phosphate 3-phosphatidyltransferase, mitochondrial (PGS1, Q32NB8); Phosphatidylglycerophosphatase and protein-tyrosine phosphatase 1 (PTPMT1, Q8WUK0); Cardiolipin synthase (CRLS1, Q9UJA2); Glycerol-3-phosphate acyltransferase

Genes in the diagram
GPAM

Metabolites
CDP-DG(15:0/16:0); CDP-DG(18:0/18:0); CL(15:0/16:0/18:0/18:0); Coenzyme A; Cytidine monophosphate; Cytidine triphosphate; Dihydroxyacetone phosphate; Glycerol 3-phosphate; Hydrogen Ion; LysoPA(15:0/0:0); NAD; NADH; PA(15:0/16:0); Pentadecanoyl-CoA; PG(16:0/16:0); PGP(15:0/16:0); Phosphate; Pyrophosphate; Water

Description
Cardiolipin (CL) is an important component of the inner mitochondrial membrane where it constitutes about 20% of the total lipid composition. It is essential for the optimal function of numerous enzymes that are involved in mitochondrial energy metabolism (Wikipedia). Cardiolipin biosynthesis occurs mainly in the mitochondria, but there also exists an alternative synthesis route for CDP-diacylglycerol that takes place in the endoplasmic reticulum. This second route may supplement this pathway. All membrane-localized enzymes are coloured dark green in the image. First, dihydroxyacetone phosphate (or glycerone phosphate) from glycolysis is used by the cytosolic enzyme glycerol-3-phosphate dehydrogenase [NAD(+)] to synthesize sn-glycerol 3-phosphate. Second, the mitochondrial outer membrane enzyme glycerol-3-phosphate acyltransferase esterifies an acyl-group to the sn-1 position of sn-glycerol 3-phosphate to form 1-acyl-sn-glycerol 3-phosphate (lysophosphatidic acid or LPA). Third, the enzyme 1-acyl-sn-glycerol-3-phosphate acyltransferase converts LPA into phosphatidic acid (PA or 1,2-diacyl-sn-glycerol 3-phosphate) by esterifying an acyl-group to the sn-2 position of the glycerol backbone. PA is then transferred to the inner mitochondrial membrane to continue cardiolipin synthesis. Fourth, magnesium-dependent phosphatidate cytidylyltransferase catalyzes the conversion of PA into CDP-diacylglycerol. Fifth, CDP-diacylglycerol--glycerol-3-phosphate 3-phosphatidyltransferase synthesizes phosphatidylglycerophosphate (PGP). Sixth, phosphatidylglycerophosphatase and protein-tyrosine phosphatase dephosphorylates PGP to form phosphatidylglycerol (PG). Last, cardiolipin synthase catalyzes the synthesis of cardiolipin by transferring a phosphatidyl group from a second CDP-diacylglycerol to PG. It requires a divalent metal cation cofactor.

References
PMID 16678169, PMID 21173190, PMID 22409430, PMID 18238778